Cysteine and methionine metabolism in an organism or community that the file does not name
Subsystem of AAA027J17_SEED_model (celawson87/reverseEcology), a genome-scale metabolic model of an organism or community that the file does not name. It holds 7 reactions and 6 genes.
The model file names no subsystems; reactions are grouped by the subsystem or pathway that their identifiers have in BiGG, VMH, KEGG or MetaCyc, so a group may be only a fragment of its pathway.

- L-Serine + Acetyl-CoA → CoA + O-Acetyl-L-serine in the cytosol_0. serine O-acetyltransferase (EC 2.3.1.30), encoded by AAA027J17_CDS_138.
- H2S + O-Acetyl-L-serine → H+ + L-Cysteine + Acetate in the cytosol_0. O3-Acetyl-L-serine acetate-lyase (adding hydrogen sulfide) (EC 2.5.1.47), encoded by AAA027J17_CDS_137.
- O-Acetyl-L-homoserine + L-Cysteine ⇌ Cystathionine + Acetate in the cytosol_0. O-Acetyl-L-homoserine succinate-lyase (adding cysteine) (EC 4.2.99.9), encoded by AAA027J17_CDS_57.
- H2O + O-Succinyl-L-homoserine → H+ + Succinate + NH3 + 2-Oxobutyrate in the cytosol_0. O-Succinyl-L-homoserine succinate-lyase (adding cysteine) (EC 2.5.1.48), encoded by AAA027J17_CDS_57.
- H2O + S-Adenosyl-homocysteine ⇌ Adenosine + Homocysteine in the cytosol_0. S-Adenosyl-L-homocysteine hydrolase (EC 3.3.1.1), encoded by AAA027J17_CDS_45.
- Homocysteine + S-Adenosyl-L-methionine → H+ + L-Methionine + S-Adenosyl-homocysteine in the cytosol_0. S-Adenosyl-L-methionine:L-homocysteine S-methyltransferase (EC 2.1.1.10), encoded by AAA027J17_CDS_716.
- trdox + L-Methionine + H2O ⇌ L-Methionine S-oxide + trdrd in the cytosol_0. L-methionine:oxidized-thioredoxin S-oxidoreductase (EC 1.8.4.13), encoded by AAA027J17_CDS_55.

Genes: AAA027J17_CDS_57, AAA027J17_CDS_137, AAA027J17_CDS_138, AAA027J17_CDS_45, AAA027J17_CDS_716, AAA027J17_CDS_55